One subsystem of I3M07 (sirno/misosoup), a genome-scale metabolic model of an organism or community that the file does not name: 9 reactions and 12 genes.
The model file names no subsystems; reactions are grouped by the subsystem or pathway that their identifiers have in BiGG, VMH, KEGG or MetaCyc, so a group may be only a fragment of its pathway.

- L-Alanine <-> D-Alanine in the cytosol. Alanine racemase (EC 5.1.1.1), encoded by SEED_fig_6666666_304750_peg_2432.
- D-Alanine + FAD + H2O -> FADH2 + Ammonium + Pyruvate in the cytosol. D-Amino acid dehydrogenase (EC 1.4.99.1), encoded by SEED_fig_6666666_304750_peg_4118.
- 2-Oxoglutarate + L-Alanine <-> L-Glutamate + Pyruvate in the cytosol. L-alanine transaminase (EC 2.6.1.2), encoded by SEED_fig_6666666_304750_peg_1362 or SEED_fig_6666666_304750_peg_368 or SEED_fig_6666666_304750_peg_3868.
- 2-Oxoglutarate + L-Aspartate <-> L-Glutamate + Oxaloacetate in the cytosol. Aspartate transaminase (EC 2.6.1.1), encoded by SEED_fig_6666666_304750_peg_1359 or SEED_fig_6666666_304750_peg_2588.
- 4-Phospho-L-aspartate + H+ + NADPH -> L-Aspartate 4-semialdehyde + NADP+ + Phosphate in the cytosol. Aspartate semialdehyde dehydrogenase  irreversible (EC 1.2.1.11), encoded by SEED_fig_6666666_304750_peg_1794.
- L-Asparagine + H2O -> L-Aspartate + Ammonium in the periplasm. L-asparaginase (EC 3.5.1.38), encoded by SEED_fig_6666666_304750_peg_1809.
- L-Asparagine + H2O -> L-Aspartate + Ammonium in the cytosol. L-asparaginase (EC 3.5.1.38), encoded by SEED_fig_6666666_304750_peg_1809 or SEED_fig_6666666_304750_peg_1903.
- L-Aspartate + ATP + L-Glutamine + H2O -> AMP + L-Asparagine + L-Glutamate + H+ + Diphosphate in the cytosol. Asparagine synthase (glutamine-hydrolysing) (EC 6.3.5.4), encoded by SEED_fig_6666666_304750_peg_2029.
- L-Aspartate -> Fumarate + Ammonium in the cytosol. L-aspartase (EC 4.3.1.1), encoded by SEED_fig_6666666_304750_peg_1973.

Subsystem: Alanine and Aspartate Metabolism